AGORA2 Escherichia coli STEC MHI813: Aminosugar metabolism
Organism: Escherichia coli STEC MHI813
13 reactions and 12 genes.

reaction | equation | compartment | EC | gene rule | PMID
ACNML: N-Acetylneuraminate lyase | N-acetylneuraminate => N-acetyl-D-mannosamine + Pyruvate | cytosol | 4.1.3.3 | BD16_RS06800 | -
AMANK: N-Acetyl-D-Mannosamine Kinase | N-acetyl-D-mannosamine + ATP => N-acetyl-D-mannosamine 6-phosphate(2-) + ADP + H+ | cytosol | 2.7.1.60 | BD16_RS06815 | -
AMANAPEr: N-acetylmannosamine 6-phosphate epimerase | N-acetyl-D-mannosamine 6-phosphate(2-) <=> N-acetyl-D-glucosamine 6-phosphate(2-) | cytosol | 5.1.3.9 | BD16_RS06810 | -
AGDC: N-Acetylglucosamine-6-Phosphate Deacetylase | N-acetyl-D-glucosamine 6-phosphate(2-) + H2O => Acetate + D-Glucosamine 6-phosphate | cytosol | 3.5.1.25 | BD16_RS20680 | -
G6PDA: Glucosamine-6-Phosphate Deaminase | D-Glucosamine 6-phosphate + H2O => D-Fructose 6-phosphate + Ammonium | cytosol | 3.5.99.6 | BD16_RS20675 | -
GF6PTA: Glutamine-Fructose-6-Phosphate Transaminase | D-Fructose 6-phosphate + L-glutamine => D-Glucosamine 6-phosphate + L-glutamate | cytosol | 2.6.1.16 | 754089.3.4089.peg | -
UAG2EMA: UDP-N-acetyl-D-glucosamine 2-epimerase (Hydrolysis) | H2O + UDP-N-acetyl-alpha-D-glucosamine(2-) <=> N-acetyl-D-mannosamine + H+ + UDP | cytosol | 3.2.1.183, 5.1.3.14, 5.1.3.7 | BD16_RS04085 | -
UAGDP: UDP-N-Acetylglucosamine Diphosphorylase | N-Acetyl-D-glucosamine 1-phosphate + H+ + UTP => Diphosphate + UDP-N-acetyl-alpha-D-glucosamine(2-) | cytosol | 2.7.7.23 | 754089.3.4090_5_4.peg | -
UAG2E: UDP-N-acetylglucosamine 2-epimerase | UDP-N-acetyl-alpha-D-glucosamine(2-) <=> UDP-N-acetyl-D-mannosamine | cytosol | 5.1.3.14 | BD16_RS04085 | -
UACMAMO: UDP-N-acetyl-D-mannosamine oxidoreductase | H2O + 2 NAD+ + UDP-N-acetyl-D-mannosamine => 3 H+ + 2 NADH + UDP-N-acetyl-D-mannosaminouronate | cytosol | 1.1.1.336 | BD16_RS04080 | -
UAG4E: UDP-N-Acetylglucosamine 4-Epimerase | UDP-N-acetyl-alpha-D-glucosamine(2-) <=> UDP-N-acetyl-D-galactosamine(2-) | cytosol | 5.1.3.7 | BD16_RS20255 or BD16_RS20255 | -
UAGAAT: UDP-N-acetylglucosamine acyltransferase | (R)-3-Hydroxytetradecanoyl-[acyl-carrier protein] + UDP-N-acetyl-alpha-D-glucosamine(2-) <=> acyl carrier protein + UDP-3-O-(3-hydroxytetradecanoyl)-N-acetylglucosamine | cytosol | 2.3.1.129 | BD16_RS00120 | -
UAGCVT_r: UDP-N-acetylglucosamine 1-carboxyvinyltransferase (EC 2.5.1.7) | Phosphoenolpyruvate + UDP-N-acetyl-alpha-D-glucosamine(2-) <=> phosphate + UDP-N-acetyl-3-O-(1-carboxyvinyl)-D-glucosamine | cytosol | 2.5.1.7 | BD16_RS06950 | -